A KEGG organism pathway
Organism: Cellulomonas sp. PSBB021 (Prokaryotes > Bacteria > Actinomycetota > Cellulomonas)
The steps and any description are KEGG's general ones. This genome's genes are matched to them by orthology.

Genes
  CBP52_09440: preprotein translocase subunit SecY [K03076]
  CBP52_09670: preprotein translocase subunit SecE [K03073]
  CBP52_04950: preprotein translocase subunit SecG [K03075]
  CBP52_05250: protein translocase subunit SecD [K03072]
  CBP52_05245: protein translocase subunit SecF [K03074]
  CBP52_05255: preprotein translocase subunit YajC [K03210]
  CBP52_13825: membrane protein insertase YidC [K03217]
  CBP52_07795: preprotein translocase subunit SecA [K03070; EC 7.4.2.8]
  CBP52_02735: signal recognition particle protein [K03106; EC 3.6.5.4]
  ffs (CBP52_11575): signal recognition particle sRNA small type [K01983]
  CBP52_02715: signal recognition particle-docking protein FtsY [K03110]
  CBP52_15565: arsenical pump-driving ATPase [K01551; EC 7.3.2.7, 7.3.-.-]
  CBP52_04550: hypothetical protein [K03116]
  CBP52_00910: twin-arginine translocase TatA/TatE family subunit [K03116]
  CBP52_00415: Sec-independent protein translocase TatB [K03117]
  CBP52_04555: twin-arginine translocase subunit TatC [K03118]
  CBP52_02775: signal peptidase I [K03100; EC 3.4.21.89]
  CBP52_06735: lipoprotein signal peptidase [K03101; EC 3.4.23.36]
  CBP52_03395: signal peptidase II [K03101; EC 3.4.23.36]
  CBP52_10390: signal peptidase I [K13280; EC 3.4.21.89]
  CBP52_16155: signal peptidase I [K13280; EC 3.4.21.89]
  CBP52_09460: signal peptidase I [K13280; EC 3.4.21.89]

This pathway is Protein export - Cellulomonas sp. PSBB021.
KEGG pathway cez03060
Class: Genetic Information Processing > Folding, sorting and degradation

The protein export is the active transport of proteins from the cytoplasm to the exterior of the cell, or to the periplasmic compartment in Gram-negative bacteria. The sec dependent pathway is the general protein export system that transports newly synthesized proteins into or across the cell membrane. The translocation channel is formed from a conserved trimeric membrane protein complex, called the Sec61/SecY complex. The twin-arginine translocation (Tat) pathway is another protein transport system that transports folded proteins in bacteria, archaea, and chloroplasts. Many Tat systems comprise three functionally different membrane proteins, TatA, TatB, and TatC, but TatA and TatE seem to have overlapping functions, with TatA having by far the more important role.
